Isoquinoline alkaloid biosynthesis in Pasteurella multocida subsp. multocida str. 3480
Subsystem of Path2Models BMID000000142103, a genome-scale metabolic model of Pasteurella multocida subsp. multocida str. 3480. It holds 2 reactions and 2 genes.
The model assigns no subsystems; reactions are grouped by the KEGG pathway of their KEGG reaction, so a group may be only a fragment of its pathway. Arrows are two-way because the pipeline did not curate directions.

1. L-tyrosine:2-oxoglutarate aminotransferase, EC 2.6.1.1, 2.6.1.5, 2.6.1.57, 2.6.1.9
   2-oxoglutarate + L-tyrosine zwitterion <=> 3-(4-hydroxyphenyl)pyruvate + L-glutamate  (intracellular)
   Genes: NT08PM_0422 or NT08PM_2267
   KEGG R00734

2. L-Tyrosine:oxygen oxidoreductase (deaminating), EC 1.4.3.2
   H(+) + H2O + dioxygen + L-tyrosine zwitterion <=> H(+) + NH4(+) + 3-(4-hydroxyphenyl)pyruvate + hydrogen peroxide  (intracellular)
   Genes: NT08PM_0422 or NT08PM_2267
   KEGG R00729